Pathway: Folate biosynthesis - Psychrobacillus sp. L3
KEGG pathway psyl00790
Organism: Psychrobacillus sp. L3 (Prokaryotes > Bacteria > Bacilli > Psychrobacillus)
Genes are placed on KEGG's reference pathway by orthology. The organism may not use every step.
Only part of this genome's gene assignments is listed here.
Class: Metabolism > Metabolism of cofactors and vitamins

## Reactions
7-Carboxy-7-carbaguanine => 7-Cyano-7-carbaguanine. 2 ATP + Ammonia + 7-Carboxy-7-carbaguanine <=> 2 AMP + 2 Diphosphate + 7-Cyano-7-carbaguanine (R09978, EC 6.3.4.20). Catalysed by 7-cyano-7-deazaguanine synthase: queC (ACEPXD_01505).
7-Cyano-7-carbaguanine => 7-Aminomethyl-7-carbaguanine. 7-Aminomethyl-7-carbaguanine + 2 NADP+ <=> 7-Cyano-7-carbaguanine + 2 NADPH + 2 H+ (R07605, EC 1.7.1.13). Catalysed by 7-cyano-7-deazaguanine reductase: queF (ACEPXD_01500).
Chorismate => 4-Amino-4-deoxychorismate. Chorismate + 2 L-Glutamine + H2O <=> 4-Amino-4-deoxychorismate + 2 L-Glutamate + Ammonia (R12939, EC 2.6.1.123). Catalysed by 4-amino-4-deoxychorismate synthase (2-amino-4-deoxychorismate-forming) component II: pabA (ACEPXD_00430).

## Modules complete in this genome
PreQ1 biosynthesis, GTP => 7-Aminomethyl-7-deazaguanine (M00988)
